Generated by homology with MetaCyc database (JunGeng/Microbiota-D3): methylaspartate cycle
Organism: Pyramidobacter piscolens W5455
6 reactions and 7 genes.

1. glutamate dehydrogenase (NAD-dependent);NAD-dependent glutamate dehydrogenase, EC 1.4.1.2
   L-glutamate + NAD+ + H2O -> 2-oxoglutarate + ammonium + NADH + H+  (system)
   Genes: MWL86_RS08605 [WP_009163984.1]

2. fumarase;fumarate hydratase;fumarase C;fumarase A;fumarase B, EC 4.2.1.2
   (S)-malate <-> fumarate + H2O  (system)
   Genes: WP_009164555.1

3. succinate dehydrogenase (quinone), EC 1.3.5.1
   ETR-Quinones + succinate -> ETR-Quinols + fumarate  (system)
   Genes: WP_009166219.1

4. propionyl-CoA carboxylase;propionyl CoA carboxylase, EC 6.4.1.3
   ATP + hydrogencarbonate + propanoyl-CoA <-> ADP + (S)-methylmalonyl-CoA + H+ + phosphate  (system)
   Genes: WP_009164850.1

5. methylmalonyl-CoA epimerase;DL-methylmalonyl-CoA racemase;methylmalonyl CoA epimerase, EC 5.1.99.1
   (R)-methylmalonyl-CoA <-> (S)-methylmalonyl-CoA  (system)
   Genes: WP_040551190.1

6. methylmalonyl-CoA mutase, EC 5.4.99.2
   (R)-methylmalonyl-CoA <-> succinyl-CoA  (system)
   Genes: WP_009163649.1 or WP_009163650.1

Genes: MWL86_RS08605, WP_009164555.1, WP_009166219.1, WP_009164850.1, WP_009163649.1, WP_009163650.1, WP_040551190.1